Path2Models BMID000000140810: Caprolactam degradation
Organism: Vibrio cholerae O1 str. 2010EL-1786
2 reactions and 2 genes.
The model assigns no subsystems; reactions are grouped by the KEGG pathway of their KEGG reaction, so a group may be only a fragment of its pathway. Arrows are two-way because the pipeline did not curate directions.

1. (S)-3-hydroxyacyl-CoA:NAD+ oxidoreductase (MNXR60328_i), EC 1.1.1.157, 1.1.1.35
   H(+) + NADH(2-) + 3-oxoadipyl-CoA(5-) <=> 3-hydroxyadipyl-CoA + NAD(+)  (intracellular)
   Genes: Vch1786_I0550 or Vch1786_I2427
   KEGG R06941

2. (3S)-3-hydroxyacyl-CoA hydro-lyase (MNXR60329_i), EC 4.2.1.17
   H2O + 2,3-didehydroadipoyl-CoA <=> 3-hydroxyadipyl-CoA  (intracellular)
   Genes: Vch1786_I0550 or Vch1786_I2427
   KEGG R06942